# Novobiocin biosynthesis - Pseudomonas sp. HN11
KEGG pathway pshn00401
Organism: Pseudomonas sp. HN11 (Prokaryotes > Bacteria > other Gammaproteobacteria > Pseudomonas)
Derived from the reference map by orthology, which does not show that the pathway is active here.
Only part of this genome's gene assignments is listed here.
Class: Metabolism > Biosynthesis of other secondary metabolites

Reactions:
- L-Tyrosine <=> 3-(4-Hydroxyphenyl)pyruvate. L-Tyrosine + 2-Oxoglutarate <=> 3-(4-Hydroxyphenyl)pyruvate + L-Glutamate (R00734, EC 2.6.1.9). Catalysed by histidinol-phosphate aminotransferase: hisC (LVW35_04455), hisC (LVW35_07965).
